akk_GCF_026072915.1 (Zhangjyfree/fast-mic-manuscript): 2-oxoglutarate decarboxylation to succinyl-CoA
Organism: an organism or community that the file does not name
13 reactions and 5 genes.

- Pyruvate + NAD + CoA => CO2 + NADH + Acetyl-CoA in the cytosol. pyruvate:NAD+ 2-oxidoreductase (CoA-acetylating) (EC 1.8.1.4), encoded by NZ_AP025943_1_908.
- NAD + Glycine + Tetrahydrofolate => CO2 + NH3 + NADH + 5-10-Methylenetetrahydrofolate in the cytosol. glycine synthase (EC 1.4.4.2), encoded by NZ_AP025943_1_1427.
- NAD + Dihydrolipoamide <=> H+ + NADH + Lipoamide in the cytosol. Dihydrolipoamide:NAD+ oxidoreductase (EC 1.8.1.4), encoded by NZ_AP025943_1_46.
- H+ + 2-Oxoglutarate + Lipoamide => CO2 + S-Succinyldihydrolipoamide in the cytosol. 2-oxoglutarate:[dihydrolipoyllysine-residue succinyltransferase]-lipoyllysine 2-oxidoreductase (decarboxylating, acceptor-succinylating) (EC 1.2.4.2), encoded by NZ_AP025943_1_2087.
- Succinyl-CoA + Dihydrolipoamide <=> CoA + S-Succinyldihydrolipoamide in the cytosol. succinyl-CoA:enzyme N6-(dihydrolipoyl)lysine S-succinyltransferase (EC 2.3.1.61), encoded by NZ_AP025943_1_2086.
- 3-Carboxy-1-hydroxypropyl-ThPP + Lipoamide <=> TPP + S-Succinyldihydrolipoamide in the cytosol. 3-Carboxy-1-hydroxypropyl-ThPP:lipoamde (EC 1.2.4.2), encoded by NZ_AP025943_1_2087.
- H+ + TPP + 2-Oxoglutarate => CO2 + 3-Carboxy-1-hydroxypropyl-ThPP in the cytosol. 2-Oxoglutarate:Thiamin diphosphate 2-oxidoreductase(decarboxylating (EC 1.2.4.2), encoded by NZ_AP025943_1_2087.
- H+ + Lipoamide + 2-Oxoadipate => CO2 + S-Glutaryldihydrolipoamide in the cytosol. 2-Oxoadipate:lipoamde 2-oxidoreductase(decarboxylating and (EC 1.2.4.2), encoded by NZ_AP025943_1_2087.
- Dihydrolipoamide + Glutaryl-CoA <=> H+ + CoA + S-Glutaryldihydrolipoamide in the cytosol. Glutaryl-CoA:dihydrolipoamide S-succinyltransferase (EC 2.3.1.61), encoded by NZ_AP025943_1_2086.
- H+ + NAD + CoA + 2-Oxoadipate => CO2 + NADH + Glutaryl-CoA in the cytosol. 2-oxoadipate dehydrogenase complex (EC 1.2.4.2), encoded by NZ_AP025943_1_2086 or NZ_AP025943_1_2087 or NZ_AP025943_1_46.
- NAD + Dihydrolipolprotein <=> H+ + NADH + Lipoylprotein in the cytosol. dihydrolipoylprotein:NAD+ oxidoreductase (EC 1.8.1.4), encoded by NZ_AP025943_1_46.
- NAD + CoA + 2-Oxoglutarate => CO2 + NADH + Succinyl-CoA in the cytosol. 2-Oxoglutarate dehydrogenase complex (EC 1.2.4.2), encoded by NZ_AP025943_1_2086 or NZ_AP025943_1_2087 or NZ_AP025943_1_46.
- NAD + Dihydrolipoamide-E <=> H+ + NADH + Enzyme N6-(lipoyl)lysine in the cytosol. enzyme N6-(dihydrolipoyl)lysine:NAD+ oxidoreductase (EC 1.8.1.4), encoded by NZ_AP025943_1_46.